A KEGG organism pathway
Organism: Burkholderia cepacia ATCC 25416 (Prokaryotes > Bacteria > Betaproteobacteria > Burkholderia)
Genes are placed on KEGG's reference pathway by orthology. The organism may not use every step.

Reaction sequence 1:
(1) Pyruvate + Thiamin diphosphate => 2-(alpha-Hydroxyethyl)thiamine diphosphate. Pyruvate + Thiamin diphosphate <=> 2-(alpha-Hydroxyethyl)thiamine diphosphate + CO2 (R00014, EC 1.2.4.1). Catalysed by pyruvate dehydrogenase E1 component: aceE (APZ15_15925), APZ15_26395, aceE (APZ15_29220), APZ15_37895.
(2) 2-(alpha-Hydroxyethyl)thiamine diphosphate + Enzyme N6-(lipoyl)lysine <=> [Dihydrolipoyllysine-residue acetyltransferase] S-acetyldihydrolipoyllysine + Thiamin diphosphate (R03270, EC 1.2.4.1). Catalysed by pyruvate dehydrogenase E1 component: aceE, APZ15_26395, APZ15_37895.
(3) [Dihydrolipoyllysine-residue acetyltransferase] S-acetyldihydrolipoyllysine => Acetyl-CoA + Enzyme N6-(dihydrolipoyl)lysine. Acetyl-CoA + Enzyme N6-(dihydrolipoyl)lysine <=> CoA + [Dihydrolipoyllysine-residue acetyltransferase] S-acetyldihydrolipoyllysine (R02569, EC 2.3.1.12). Catalysed by pyruvate dehydrogenase E2 component (dihydrolipoyllysine-residue acetyltransferase): APZ15_14140, APZ15_15920.
- Alternative to steps 1-3: Pyruvate => Acetyl-CoA. Pyruvate + CoA + NAD+ <=> Acetyl-CoA + CO2 + NADH + H+ (R00209, EC 1.2.1.104). Catalysed by pyruvate dehydrogenase E1 component: aceE, APZ15_26395, APZ15_37895; dihydrolipoyl dehydrogenase: APZ15_09900, APZ15_11385, APZ15_15915, APZ15_37905; pyruvate dehydrogenase E2 component (dihydrolipoyllysine-residue acetyltransferase): APZ15_14140, APZ15_15920.
(4) Enzyme N6-(dihydrolipoyl)lysine <=> Enzyme N6-(lipoyl)lysine. Enzyme N6-(dihydrolipoyl)lysine + NAD+ <=> Enzyme N6-(lipoyl)lysine + NADH + H+ (R07618, EC 1.8.1.4). Catalysed by dihydrolipoyl dehydrogenase: APZ15_09900, APZ15_11385, APZ15_15915, APZ15_37905.

Reaction sequence 2:
(1) Octanoyl-[acp] => [Lipoyl-carrier protein E2]-N6-octanoyl-L-lysine. Octanoyl-[acp] + Lipoyl-carrier protein E2 <=> [Lipoyl-carrier protein E2]-N6-octanoyl-L-lysine + Acyl-carrier protein (R12427, EC 2.3.1.181). Catalysed by lipoyl(octanoyl) transferase: APZ15_02320.
(2) [Lipoyl-carrier protein E2]-N6-octanoyl-L-lysine => Enzyme N6-(dihydrolipoyl)lysine. [Lipoyl-carrier protein E2]-N6-octanoyl-L-lysine + [Fe-S] cluster scaffold protein carrying a [4Fe-4S]2+ cluster + 2 S-Adenosyl-L-methionine + 2 Reduced [2Fe-2S] ferredoxin + 8 H+ <=> Enzyme N6-(dihydrolipoyl)lysine + [Fe-S] cluster scaffold protein + 2 Hydrogen sulfide + 4 Fe2+ + 2 L-Methionine + 2 5'-Deoxyadenosine + 2 Oxidized [2Fe-2S] ferredoxin (R12423, EC 2.8.1.8). Catalysed by lipoyl synthase: APZ15_02315, APZ15_14135.
(3) From the substrate of step 1: Octanoyl-[acp] => [Glycine cleavage system H]-N6-octanoyl-L-lysine. Octanoyl-[acp] + Glycine cleavage system H <=> [Glycine cleavage system H]-N6-octanoyl-L-lysine + Acyl-carrier protein (R12428, EC 2.3.1.181). Catalysed by lipoyl(octanoyl) transferase: APZ15_02320.
(4) [Glycine cleavage system H]-N6-octanoyl-L-lysine => Dihydrolipoylprotein. [Glycine cleavage system H]-N6-octanoyl-L-lysine + [Fe-S] cluster scaffold protein carrying a [4Fe-4S]2+ cluster + 2 S-Adenosyl-L-methionine + 2 Reduced [2Fe-2S] ferredoxin + 8 H+ <=> Dihydrolipoylprotein + [Fe-S] cluster scaffold protein + 2 Hydrogen sulfide + 4 Fe2+ + 2 L-Methionine + 2 5'-Deoxyadenosine + 2 Oxidized [2Fe-2S] ferredoxin (R12424, EC 2.8.1.8). Catalysed by lipoyl synthase: APZ15_02315, APZ15_14135.

Reaction sequence 3:
(1) Glycine + Lipoylprotein <=> [Protein]-S8-aminomethyldihydrolipoyllysine + CO2 (R03425, EC 1.4.4.2). Catalysed by glycine cleavage system P protein (glycine dehydrogenase): APZ15_04660.
(2) [Protein]-S8-aminomethyldihydrolipoyllysine + Tetrahydrofolate <=> Dihydrolipoylprotein + 5,10-Methylenetetrahydrofolate + Ammonia (R04125, EC 2.1.2.10). Catalysed by glycine cleavage system T protein (aminomethyltransferase): APZ15_04670.
(3) Dihydrolipoylprotein <=> Lipoylprotein. Dihydrolipoylprotein + NAD+ <=> Lipoylprotein + NADH + H+ (R03815, EC 1.8.1.4). Catalysed by dihydrolipoyl dehydrogenase: APZ15_09900, APZ15_11385, APZ15_15915, APZ15_37905.
(4) From the substrate of step 2: Glycine + Tetrahydrofolate => Ammonia + 5,10-Methylenetetrahydrofolate. Glycine + Tetrahydrofolate + NAD+ <=> 5,10-Methylenetetrahydrofolate + Ammonia + CO2 + NADH + H+ (R01221, EC 1.4.1.27). Catalysed by glycine cleavage system P protein (glycine dehydrogenase): APZ15_04660; dihydrolipoyl dehydrogenase: APZ15_09900, APZ15_11385, APZ15_15915, APZ15_37905; glycine cleavage system T protein (aminomethyltransferase): APZ15_04670; glycine cleavage system H protein: APZ15_04665.

Further reactions:
- Links Enzyme N6-(dihydrolipoyl)lysine + 2-Methylpropanoyl-CoA and [Dihydrolipoyllysine-residue (2-methylpropanoyl)transferase] S-(2-methylpropanoyl)dihydrolipoyllysine. 2-Methylpropanoyl-CoA + Enzyme N6-(dihydrolipoyl)lysine <=> CoA + [Dihydrolipoyllysine-residue (2-methylpropanoyl)transferase] S-(2-methylpropanoyl)dihydrolipoyllysine (R02662, EC 2.3.1.168). Catalysed by 2-oxoisovalerate dehydrogenase E2 component (dihydrolipoyl transacylase): APZ15_09895.
- Links Enzyme N6-(dihydrolipoyl)lysine + (S)-2-Methylbutanoyl-CoA and [Dihydrolipoyllysine-residue (2-methylpropanoyl)transferase] S-(2-methylbutanoyl)dihydrolipoyllysine. (S)-2-Methylbutanoyl-CoA + Enzyme N6-(dihydrolipoyl)lysine <=> CoA + [Dihydrolipoyllysine-residue (2-methylpropanoyl)transferase] S-(2-methylbutanoyl)dihydrolipoyllysine (R03174, EC 2.3.1.168). Catalysed by 2-oxoisovalerate dehydrogenase E2 component (dihydrolipoyl transacylase): APZ15_09895.
- Links Enzyme N6-(dihydrolipoyl)lysine + 3-Methylbutanoyl-CoA and [Dihydrolipoyllysine-residue (2-methylpropanoyl)transferase] S-(3-methylbutanoyl)dihydrolipoyllysine. 3-Methylbutanoyl-CoA + Enzyme N6-(dihydrolipoyl)lysine <=> CoA + [Dihydrolipoyllysine-residue (2-methylpropanoyl)transferase] S-(3-methylbutanoyl)dihydrolipoyllysine (R04097, EC 2.3.1.168). Catalysed by 2-oxoisovalerate dehydrogenase E2 component (dihydrolipoyl transacylase): APZ15_09895.
- 2-Oxoglutarate + Thiamin diphosphate => 3-Carboxy-1-hydroxypropyl-ThPP. 2-Oxoglutarate + Thiamin diphosphate <=> 3-Carboxy-1-hydroxypropyl-ThPP + CO2 (R00621, EC 1.2.4.2). Catalysed by 2-oxoglutarate dehydrogenase E1 component: sucA (APZ15_11375).
- 3-Carboxy-1-hydroxypropyl-ThPP + Enzyme N6-(lipoyl)lysine <=> [Dihydrolipoyllysine-residue succinyltransferase] S-succinyldihydrolipoyllysine + Thiamin diphosphate (R03316, EC 1.2.4.2). Catalysed by 2-oxoglutarate dehydrogenase E1 component: sucA.
- Links Thiamin diphosphate + 3-Methyl-2-oxobutanoic acid and 2-Methyl-1-hydroxypropyl-ThPP. 3-Methyl-2-oxobutanoic acid + Thiamin diphosphate <=> 2-Methyl-1-hydroxypropyl-ThPP + CO2 (R07599, EC 1.2.4.4). Catalysed by 2-oxoisovalerate dehydrogenase E1 component subunit alpha: APZ15_09885; 2-oxoisovalerate dehydrogenase E1 component subunit beta: APZ15_09890.
- Links 2-Methyl-1-hydroxypropyl-ThPP + Enzyme N6-(lipoyl)lysine and Thiamin diphosphate + [Dihydrolipoyllysine-residue (2-methylpropanoyl)transferase] S-(2-methylpropanoyl)dihydrolipoyllysine. 2-Methyl-1-hydroxypropyl-ThPP + Enzyme N6-(lipoyl)lysine <=> [Dihydrolipoyllysine-residue (2-methylpropanoyl)transferase] S-(2-methylpropanoyl)dihydrolipoyllysine + Thiamin diphosphate (R07600, EC 1.2.4.4). Catalysed by 2-oxoisovalerate dehydrogenase E1 component subunit alpha: APZ15_09885; 2-oxoisovalerate dehydrogenase E1 component subunit beta: APZ15_09890.
- Links Thiamin diphosphate + 4-Methyl-2-oxopentanoate and 3-Methyl-1-hydroxybutyl-ThPP. 4-Methyl-2-oxopentanoate + Thiamin diphosphate <=> 3-Methyl-1-hydroxybutyl-ThPP + CO2 (R07601, EC 1.2.4.4). Catalysed by 2-oxoisovalerate dehydrogenase E1 component subunit alpha: APZ15_09885; 2-oxoisovalerate dehydrogenase E1 component subunit beta: APZ15_09890.
- Links 3-Methyl-1-hydroxybutyl-ThPP + Enzyme N6-(lipoyl)lysine and Thiamin diphosphate + [Dihydrolipoyllysine-residue (2-methylpropanoyl)transferase] S-(3-methylbutanoyl)dihydrolipoyllysine. 3-Methyl-1-hydroxybutyl-ThPP + Enzyme N6-(lipoyl)lysine <=> [Dihydrolipoyllysine-residue (2-methylpropanoyl)transferase] S-(3-methylbutanoyl)dihydrolipoyllysine + Thiamin diphosphate (R07602, EC 1.2.4.4). Catalysed by 2-oxoisovalerate dehydrogenase E1 component subunit alpha: APZ15_09885; 2-oxoisovalerate dehydrogenase E1 component subunit beta: APZ15_09890.
- Links Thiamin diphosphate + (S)-3-Methyl-2-oxopentanoic acid and 2-Methyl-1-hydroxybutyl-ThPP. (S)-3-Methyl-2-oxopentanoic acid + Thiamin diphosphate <=> 2-Methyl-1-hydroxybutyl-ThPP + CO2 (R07603, EC 1.2.4.4). Catalysed by 2-oxoisovalerate dehydrogenase E1 component subunit alpha: APZ15_09885; 2-oxoisovalerate dehydrogenase E1 component subunit beta: APZ15_09890.
- Links 2-Methyl-1-hydroxybutyl-ThPP + Enzyme N6-(lipoyl)lysine and Thiamin diphosphate + [Dihydrolipoyllysine-residue (2-methylpropanoyl)transferase] S-(2-methylbutanoyl)dihydrolipoyllysine. 2-Methyl-1-hydroxybutyl-ThPP + Enzyme N6-(lipoyl)lysine <=> [Dihydrolipoyllysine-residue (2-methylpropanoyl)transferase] S-(2-methylbutanoyl)dihydrolipoyllysine + Thiamin diphosphate (R07604, EC 1.2.4.4). Catalysed by 2-oxoisovalerate dehydrogenase E1 component subunit alpha: APZ15_09885; 2-oxoisovalerate dehydrogenase E1 component subunit beta: APZ15_09890.
- [Dihydrolipoyllysine-residue succinyltransferase] S-glutaryldihydrolipoyllysine => Enzyme N6-(dihydrolipoyl)lysine + Glutaryl-CoA. Glutaryl-CoA + Enzyme N6-(dihydrolipoyl)lysine <=> CoA + [Dihydrolipoyllysine-residue succinyltransferase] S-glutaryldihydrolipoyllysine (R02571, EC 2.3.1.61). Catalysed by 2-oxoglutarate dehydrogenase E2 component (dihydrolipoamide succinyltransferase): APZ15_11380.
- [Dihydrolipoyllysine-residue succinyltransferase] S-succinyldihydrolipoyllysine => Succinyl-CoA + Enzyme N6-(dihydrolipoyl)lysine. Succinyl-CoA + Enzyme N6-(dihydrolipoyl)lysine <=> CoA + [Dihydrolipoyllysine-residue succinyltransferase] S-succinyldihydrolipoyllysine (R02570, EC 2.3.1.61). Catalysed by 2-oxoglutarate dehydrogenase E2 component (dihydrolipoamide succinyltransferase): APZ15_11380.

Name of this pathway: Lipoic acid metabolism - Burkholderia cepacia ATCC 25416
KEGG pathway bcep00785
Class: Metabolism > Metabolism of cofactors and vitamins

Modules complete in this genome:
- Glycine cleavage system (M00621)
- Pyruvate oxidation, pyruvate => acetyl-CoA (M00307)
- Lipoic acid biosynthesis, plants and bacteria, octanoyl-ACP => dihydrolipoyl-E2/H (M00881)
